One subsystem of Microcystis_SEED_model (TZhang-ui/cyanobacteria-thermal-boundaries), a genome-scale metabolic model of an organism or community that the file does not name: 7 reactions and 9 genes.
The model file names no subsystems; reactions are grouped by the subsystem or pathway that their identifiers have in BiGG, VMH, KEGG or MetaCyc, so a group may be only a fragment of its pathway.

reaction | equation | compartment | EC | gene rule | PMID
phosphate oxaloacetate carboxy lyase adding phosphatephosphoenolpyruvate forming | Phosphate + Oxaloacetate + H+ <=> H2O + CO2 + Phosphoenolpyruvate | cytosol_0 | 4.1.1.31 | O53_435 or O53_3180 | -
(S)-Lactate:ferricytochrome-c 2-oxidoreductase | 2 Cytochrome c3+ + L-Lactate <=> Pyruvate + 2 H+ + 2 Cytochrome c2+ | cytosol_0 | 1.1.2.3 | O53_2610 | -
ATP:pyruvate,water phosphotransferase | H2O + ATP + Pyruvate => Phosphate + AMP + Phosphoenolpyruvate + 3 H+ | cytosol_0 | 2.7.9.2 | O53_3122 or O53_3160 | -
(S)-Malate:NADP+ oxidoreductase(oxaloacetate-decarboxylating) | NADP + L-Malate => NADPH + CO2 + Pyruvate | cytosol_0 | 1.1.1.40 | O53_2515 | -
S lactate acetaldehyde lyase formate forming | L-Lactate <=> Formate + Acetaldehyde | cytosol_0 | 4.1.2.36 | O53_1423 | -
S Lactoylglutathione hydrolase | H2O + (R)-S-Lactoylglutathione => GSH + H+ + D-Lactate | cytosol_0 | 3.1.2.6 | O53_4833 | -
S Lactoylglutathione methylglyoxal lyase isomerizing | (R)-S-Lactoylglutathione <=> GSH + 2-Oxopropanal | cytosol_0 | 4.4.1.5 | O53_4591 | -

Genes: O53_3122, O53_3160, O53_435, O53_3180, O53_2610, O53_2515, O53_1423, O53_4833, O53_4591

Subsystem: Pyruvate metabolism